methanofuran biosynthesis in Thomasclavelia spiroformis DSM 1552
Subsystem of . (ModelSEED/MicrobiomeNotebooks), a genome-scale metabolic model of Thomasclavelia spiroformis DSM 1552. It holds 6 reactions.
The model file names no subsystems; reactions are grouped by the subsystem or pathway that their identifiers have in BiGG, VMH, KEGG or MetaCyc, so a group may be only a fragment of its pathway.

1. rxn43971_c0, EC 4.2.3.153
   2 Glyceraldehyde3-phosphate → (4-formyl-2-furyl)methyl phosphate + 2 H2O + Phosphate  (cytosol)

2. rxn47122_c0, EC 2.6.1.108
   L-Alanine + (4-formyl-2-furyl)methyl phosphate → 2-methylamine-furan phosphate + Pyruvate  (cytosol)

3. rxn48557_c0, EC 2.7.4.31
   ATP + H+ + 2-methylamine-furan phosphate → 5-(aminomethyl)-3-furanmethanol diphosphate + ADP  (cytosol)

4. rxn41725_c0, EC 2.5.1.131
   (2S)-2-azaniumyl-5-{[2-(4-hydroxyphenyl)ethyl]amino}-5-oxopentanoate + 5-(aminomethyl)-3-furanmethanol diphosphate → PPi + H+ + (2S)-2-azaniumyl-5-{[2-(4-{[5-(azaniumylmethyl)furan-3-yl]methoxy}phenyl)ethyl]amino}-5-oxopentanoate  (cytosol)

5. rxn42902_c0
   (2S)-2-azaniumyl-5-{[2-(4-{[5-(azaniumylmethyl)furan-3-yl]methoxy}phenyl)ethyl]amino}-5-oxopentanoate + 2 L-Glutamate → 2 H2O + methanofuran b  (cytosol)

6. rxn47516_c0, EC 6.3.4.24
   ATP + L-Glutamate + Tyramine → (2S)-2-azaniumyl-5-{[2-(4-hydroxyphenyl)ethyl]amino}-5-oxopentanoate + ADP + Phosphate + H+  (cytosol)